A KEGG organism pathway
Organism: Salmonella enterica subsp. enterica serovar Thompson (Prokaryotes > Bacteria > Enterobacteria > Salmonella)
The steps and any description are KEGG's general ones. This genome's genes are matched to them by orthology.

Reactions
* Phenylpyruvate <=> L-Phenylalanine. L-Phenylalanine + 2-Oxoglutarate <=> Phenylpyruvate + L-Glutamate (R00694, EC 2.6.1.1, 2.6.1.57, 2.6.1.9). Catalysed by aspartate aminotransferase: IA1_04860; histidinol-phosphate aminotransferase: IA1_10345; aromatic-amino-acid transaminase: IA1_20680.
* D-Phenylalanine => Phenylpyruvate. D-Phenylalanine + H2O + Quinone <=> Phenylpyruvate + Ammonia + Hydroquinone (R01374, EC 1.4.5.1). Catalysed by D-amino-acid dehydrogenase: IA1_08950.
* Phenylacetaldehyde <=> Phenylacetic acid. Phenylacetaldehyde + NAD+ + H2O <=> Phenylacetic acid + NADH + H+ (R02536, EC 1.2.1.39). Catalysed by phenylacetaldehyde dehydrogenase: IA1_15105.
* L-Phenylalanine => N-Acetyl-L-phenylalanine. Acetyl-CoA + L-Phenylalanine <=> CoA + N-Acetyl-L-phenylalanine (R00693, EC 2.3.1.53). Catalysed by L-phenylalanine/L-methionine N-acetyltransferase: IA1_17195.
* L-Phenylalanine => 2-Phenylacetamide. L-Phenylalanine + Oxygen <=> 2-Phenylacetamide + CO2 (R00698, EC 1.11.1.21). Catalysed by catalase-peroxidase: IA1_19985.

Compounds on the reference map, across all species
Pyruvate; Acetyl-CoA; Succinate; L-Phenylalanine; L-Tyrosine; Acetaldehyde; Succinyl-CoA; Fumarate; Phenylpyruvate; trans-Cinnamate; Benzoyl-CoA; Phenylacetyl-CoA; 2-Hydroxy-2,4-pentadienoate; Phenylacetaldehyde; 4-Hydroxyphenylacetate; 3-(2-Hydroxyphenyl)propanoate; trans-2-Hydroxycinnamate; alpha-Oxo-benzeneacetic acid; 3-Oxoadipyl-CoA; D-Phenylalanine; 2-Phenylacetamide; 2-Hydroxy-3-phenylpropenoate; N-Acetyl-L-phenylalanine; 4-Hydroxy-2-oxopentanoate; 3-(2,3-Dihydroxyphenyl)propanoate; Phenylacetylglutamine; 2-Hydroxy-6-oxonona-2,4-diene-1,9-dioate; Phenethylamine; 3-Hydroxyphenylacetate; Phenylacetylglycine; Phenyllactate; Phenylpropanoate; 2-Hydroxyphenylacetate; Phenylethyl alcohol; 2,6-Dihydroxyphenylacetate; Phenylacetic acid; 3-(3-Hydroxyphenyl)propanoic acid; cis-3-(Carboxy-ethyl)-3,5-cyclo-hexadiene-1,2-diol; trans-3-Hydroxycinnamate; cis-3-(3-Carboxyethenyl)-3,5-cyclohexadiene-1,2-diol; trans-2,3-Dihydroxycinnamate; 2-Hydroxy-6-ketononatrienedioate; 5-Carboxy-2-pentenoyl-CoA; (3S)-3-Hydroxyadipyl-CoA; Phenylglyoxylyl-CoA; 3-Oxo-5,6-dehydrosuberyl-CoA; 3-Oxo-5,6-dehydrosuberyl-CoA semialdehyde; 2-Oxepin-2(3H)-ylideneacetyl-CoA; 2-(1,2-Epoxy-1,2-dihydrophenyl)acetyl-CoA; Polyporic acid

This pathway is Phenylalanine metabolism - Salmonella enterica subsp. enterica serovar Thompson.
KEGG pathway sene00360
Class: Metabolism > Amino acid metabolism

Related pathways
* Glycolysis / Gluconeogenesis; Citrate cycle (TCA cycle); Tyrosine metabolism; Benzoate degradation; Phenylalanine, tyrosine and tryptophan biosynthesis; Styrene degradation
